One subsystem of EMBL GEMs Bradyrhizobium elkanii WSM2783, a genome-scale metabolic model of Bradyrhizobium elkanii WSM2783: 126 reactions and 75 genes.
The model file names no subsystems; reactions are grouped by the subsystem or pathway that their identifiers have in BiGG, VMH, KEGG or MetaCyc, so a group may be only a fragment of its pathway.

- Acetoacetyl-ACP + H+ + NADPH <=> (3R)-3-Hydroxyacyl-[acyl-carrier protein] + NADP+ in the cytosol. 3-oxoacyl-[acyl-carrier-protein] reductase (n-C4:0) (EC 1.1.1.100), encoded by WP_028162698.1 or WP_028163142.1 or WP_028164599.1 or WP_028165058.1 or WP_028165728.1.
- (3R)-3-Hydroxyacyl-[acyl-carrier protein] => But-2-enoyl-[acyl-carrier protein] + H2O in the cytosol. 3-hydroxyacyl-[acyl-carrier-protein] dehydratase (n-C4:0) (EC 4.2.1.58), encoded by WP_027580962.1 or WP_028162751.1 or WP_028166494.1.
- But-2-enoyl-[acyl-carrier protein] + H+ + NADH => Butyryl-ACP (n-C4:0ACP) + NAD+ in the cytosol. Enoyl-[acyl-carrier-protein] reductase (NADH) (n-C4:0) (EC 2.3.1.-), encoded by WP_028167276.1 or WP_028167396.1.
- Butyryl-ACP (n-C4:0ACP) + H+ + Malonyl-[acyl-carrier protein] => 3-Oxohexanoyl-[acyl-carrier protein] + Acyl carrier protein + CO2 in the cytosol. 3-oxoacyl-[acyl-carrier-protein] synthase (n-C6:0) (EC 2.3.1.86), encoded by WP_028162877.1 or WP_028165059.1 or WP_028167277.1.
- 3-Oxohexanoyl-[acyl-carrier protein] + H+ + NADPH <=> (R)-3-Hydroxyhexanoyl-[acyl-carrier protein] + NADP+ in the cytosol. 3-oxoacyl-[acyl-carrier-protein] reductase (n-C6:0) (EC 2.3.1.86), encoded by WP_028162698.1 or WP_028163142.1 or WP_028164599.1 or WP_028165058.1 or WP_028165728.1.
- (R)-3-Hydroxyhexanoyl-[acyl-carrier protein] => H2O + Trans-Hex-2-enoyl-[acyl-carrier protein] in the cytosol. 3-hydroxyacyl-[acyl-carrier-protein] dehydratase (n-C6:0) (EC 4.2.1.59), encoded by WP_027580962.1 or WP_028162751.1 or WP_028166494.1.
- H+ + NADH + Trans-Hex-2-enoyl-[acyl-carrier protein] => Hexanoyl-ACP (n-C6:0ACP) + NAD+ in the cytosol. Enoyl-[acyl-carrier-protein] reductase (NADH) (n-C6:0) (EC 2.3.1.-), encoded by WP_028167276.1 or WP_028167396.1.
- H+ + Hexanoyl-ACP (n-C6:0ACP) + Malonyl-[acyl-carrier protein] => 3-Oxooctanoyl-[acyl-carrier protein] + Acyl carrier protein + CO2 in the cytosol. 3-oxoacyl-[acyl-carrier-protein] synthase (n-C8:0) (EC 2.3.1.86), encoded by WP_028162877.1 or WP_028165059.1 or WP_028167277.1.
- 3-Oxooctanoyl-[acyl-carrier protein] + H+ + NADPH <=> (R)-3-Hydroxyoctanoyl-[acyl-carrier protein] + NADP+ in the cytosol. 3-oxoacyl-[acyl-carrier-protein] reductase (n-C8:0) (EC 2.3.1.86), encoded by WP_028162698.1 or WP_028163142.1 or WP_028164599.1 or WP_028165058.1 or WP_028165728.1.
- (R)-3-Hydroxyoctanoyl-[acyl-carrier protein] => H2O + Trans-Oct-2-enoyl-[acyl-carrier protein] in the cytosol. 3-hydroxyacyl-[acyl-carrier-protein] dehydratase (n-C8:0) (EC 4.2.1.59), encoded by WP_027580962.1 or WP_028162751.1 or WP_028166494.1.
- H+ + NADH + Trans-Oct-2-enoyl-[acyl-carrier protein] => NAD+ + Octanoyl-ACP (n-C8:0ACP) in the cytosol. Enoyl-[acyl-carrier-protein] reductase (NADH) (n-C8:0) (EC 2.3.1.-), encoded by WP_028167276.1 or WP_028167396.1.
- H+ + Malonyl-[acyl-carrier protein] + Octanoyl-ACP (n-C8:0ACP) => 3-Oxodecanoyl-[acyl-carrier protein] + Acyl carrier protein + CO2 in the cytosol. 3-oxoacyl-[acyl-carrier-protein] synthase (n-C10:0) (EC 2.3.1.86), encoded by WP_028162877.1 or WP_028165059.1 or WP_028167277.1.
- 3-Oxodecanoyl-[acyl-carrier protein] + H+ + NADPH <=> (R)-3-Hydroxydecanoyl-[acyl-carrier protein] + NADP+ in the cytosol. 3-oxoacyl-[acyl-carrier-protein] reductase (n-C10:0) (EC 2.3.1.86), encoded by WP_028162698.1 or WP_028163142.1 or WP_028164599.1 or WP_028165058.1 or WP_028165728.1.
- (R)-3-Hydroxydecanoyl-[acyl-carrier protein] => H2O + Trans-Dec-2-enoyl-[acyl-carrier protein] in the cytosol. 3-hydroxyacyl-[acyl-carrier-protein] dehydratase (n-C10:0) (EC 4.2.1.59), encoded by WP_027580962.1 or WP_028162751.1 or WP_028166494.1.
- H+ + NADH + Trans-Dec-2-enoyl-[acyl-carrier protein] => Decanoyl-ACP (n-C10:0ACP) + NAD+ in the cytosol. Enoyl-[acyl-carrier-protein] reductase (NADH) (n-C10:0) (EC 2.3.1.-), encoded by WP_028167276.1 or WP_028167396.1.
- Decanoyl-ACP (n-C10:0ACP) + H+ + Malonyl-[acyl-carrier protein] => 3-Oxododecanoyl-[acyl-carrier protein] + Acyl carrier protein + CO2 in the cytosol. 3-oxoacyl-[acyl-carrier-protein] synthase (n-C12:0) (EC 2.3.1.86), encoded by WP_028162877.1 or WP_028165059.1 or WP_028167277.1.
- 3-Oxododecanoyl-[acyl-carrier protein] + H+ + NADPH <=> (R)-3-Hydroxydodecanoyl-[acyl-carrier protein] + NADP+ in the cytosol. 3-oxoacyl-[acyl-carrier-protein] reductase (n-C12:0) (EC 2.3.1.86), encoded by WP_028162698.1 or WP_028163142.1 or WP_028164599.1 or WP_028165058.1 or WP_028165728.1.
- (R)-3-Hydroxydodecanoyl-[acyl-carrier protein] => H2O + Trans-Dodec-2-enoyl-[acyl-carrier protein] in the cytosol. 3-hydroxyacyl-[acyl-carrier-protein] dehydratase (n-C12:0) (EC 4.2.1.59), encoded by WP_027580962.1 or WP_028162751.1 or WP_028166494.1.
- H+ + NADH + Trans-Dodec-2-enoyl-[acyl-carrier protein] => Dodecanoyl-ACP (n-C12:0ACP) + NAD+ in the cytosol. Enoyl-[acyl-carrier-protein] reductase (NADH) (n-C12:0) (EC 2.3.1.-), encoded by WP_028167276.1 or WP_028167396.1.
- Dodecanoyl-ACP (n-C12:0ACP) + H+ + Malonyl-[acyl-carrier protein] => 3-Oxotetradecanoyl-[acyl-carrier protein] + Acyl carrier protein + CO2 in the cytosol. 3-oxoacyl-[acyl-carrier-protein] synthase (n-C14:0) (EC 2.3.1.86), encoded by WP_028162877.1 or WP_028165059.1 or WP_028167277.1.
- 3-Oxotetradecanoyl-[acyl-carrier protein] + H+ + NADPH <=> (R)-3-Hydroxytetradecanoyl-[acyl-carrier protein] + NADP+ in the cytosol. 3-oxoacyl-[acyl-carrier-protein] reductase (n-C14:0) (EC 2.3.1.86), encoded by WP_028162698.1 or WP_028163142.1 or WP_028164599.1 or WP_028165058.1 or WP_028165728.1.
- (R)-3-Hydroxytetradecanoyl-[acyl-carrier protein] => H2O + Trans-Tetradec-2-enoyl-[acyl-carrier protein] in the cytosol. 3-hydroxyacyl-[acyl-carrier-protein] dehydratase (n-C14:0) (EC 4.2.1.59), encoded by WP_027580962.1 or WP_028162751.1 or WP_028166494.1.
- H+ + NADH + Trans-Tetradec-2-enoyl-[acyl-carrier protein] => Myristoyl-ACP (n-C14:0ACP) + NAD+ in the cytosol. Enoyl-[acyl-carrier-protein] reductase (NADH) (n-C14:0) (EC 2.3.1.-), encoded by WP_028167276.1 or WP_028167396.1.
- H+ + Malonyl-[acyl-carrier protein] + Myristoyl-ACP (n-C14:0ACP) => 3-Oxohexadecanoyl-[acyl-carrier protein] + Acyl carrier protein + CO2 in the cytosol. 3-oxoacyl-[acyl-carrier-protein] synthase (n-C16:0) (EC 2.3.1.86), encoded by WP_028162877.1 or WP_028165059.1 or WP_028167277.1.
- 3-Oxohexadecanoyl-[acyl-carrier protein] + H+ + NADPH <=> R-3-hydroxypalmitoyl-[acyl-carrier protein] + NADP+ in the cytosol. 3-oxoacyl-[acyl-carrier-protein] reductase (n-C16:0) (EC 2.3.1.86), encoded by WP_028162698.1 or WP_028163142.1 or WP_028164599.1 or WP_028165058.1 or WP_028165728.1.
- R-3-hydroxypalmitoyl-[acyl-carrier protein] => H2O + Trans-Hexadec-2-enoyl-[acyl-carrier protein] in the cytosol. 3-hydroxyacyl-[acyl-carrier-protein] dehydratase (n-C16:0) (EC 4.2.1.59), encoded by WP_027580962.1 or WP_028162751.1 or WP_028166494.1.
- H+ + NADH + Trans-Hexadec-2-enoyl-[acyl-carrier protein] => NAD+ + Palmitoyl-ACP (n-C16:0ACP) in the cytosol. Enoyl-[acyl-carrier-protein] reductase (NADH) (n-C16:0) (EC 1.3.1.9), encoded by WP_028167276.1 or WP_028167396.1.
- H+ + Malonyl-[acyl-carrier protein] + Palmitoyl-ACP (n-C16:0ACP) => 3-Oxooctadecanoyl-[acyl-carrier protein] + Acyl carrier protein + CO2 in the cytosol. 3-oxoacyl-[acyl-carrier-protein] synthase (n-C18:0) (EC 2.3.1.41), encoded by WP_028162877.1 or WP_028165059.1 or WP_028167277.1.
- 3-Oxooctadecanoyl-[acyl-carrier protein] + H+ + NADPH <=> (R)-3-Hydroxyoctadecanoyl-[acyl-carrier protein] + NADP+ in the cytosol. 3-oxoacyl-[acyl-carrier-protein] reductase (n-C18:0) (EC 1.1.1.100), encoded by WP_028162698.1 or WP_028163142.1 or WP_028164599.1 or WP_028165058.1 or WP_028165728.1.
- (R)-3-Hydroxyoctadecanoyl-[acyl-carrier protein] => H2O + Trans-octadec-2-enoyl-[acyl-carrier protein] in the cytosol. 3-hydroxyacyl-[acyl-carrier-protein] dehydratase (n-C18:0) (EC 4.2.1.61), encoded by WP_027580962.1 or WP_028162751.1 or WP_028166494.1.
- H+ + NADH + Trans-octadec-2-enoyl-[acyl-carrier protein] => NAD+ + Octadecanoyl-ACP (n-C18:0ACP) in the cytosol. Enoyl-[acyl-carrier-protein] reductase (NADH) (n-C18:0) (EC 1.3.1.9), encoded by WP_028167276.1 or WP_028167396.1.
- H+ + NADPH + Trans-octadec-2-enoyl-[acyl-carrier protein] => NADP+ + Octadecanoyl-ACP (n-C18:0ACP) in the cytosol. Enoyl-[acyl-carrier-protein] reductase (NADPH) (n-C18:0) (EC 1.3.1.10), encoded by WP_028167276.1 or WP_028168293.1.
- Acyl carrier protein + ATP + Tetradecanoate (n-C14:0) => AMP + Myristoyl-ACP (n-C14:0ACP) + Diphosphate in the cytosol. Acyl-[acyl-carrier-protein] synthetase (n-C14:0) (EC 6.2.1.20), encoded by WP_028164240.1 or WP_028166638.1 or WP_080663744.1 or (WP_011441358.1 and WP_028164240.1).
- Acyl carrier protein + ATP + Tetradecenoate (n-C14:1) => AMP + Diphosphate + Cis-tetradec-7-enoyl-[acyl-carrier protein] (n-C14:1) in the cytosol. Acyl-[acyl-carrier-protein] synthetase  (n-C14:1) (EC 6.2.1.20), encoded by WP_028164240.1 or WP_028166638.1 or WP_080663744.1 or (WP_011441358.1 and WP_028164240.1).
- H+ + Malonyl-[acyl-carrier protein] + Cis-tetradec-7-enoyl-[acyl-carrier protein] (n-C14:1) => 3-oxo-cis-palm-9-eoyl-[acyl-carrier protein] + Acyl carrier protein + CO2 in the cytosol. 3-oxoacyl-[acyl-carrier-protein] synthase (n-C16:1) (EC 2.3.1.41), encoded by WP_028162877.1 or WP_028165059.1 or WP_028167277.1.
- 3-oxo-cis-palm-9-eoyl-[acyl-carrier protein] + H+ + NADPH => (R)-3-hydroxy-cis-palm-9-eoyl-[acyl-carrier protein] + NADP+ in the cytosol. 3-oxoacyl-[acyl-carrier-protein] reductase (n-C16:1) (EC 1.1.1.100), encoded by WP_028162698.1 or WP_028163142.1 or WP_028164599.1 or WP_028165058.1 or WP_028165728.1.
- (R)-3-hydroxy-cis-palm-9-eoyl-[acyl-carrier protein] => H2O + Trans-3-cis-9-palmitoleoyl-[acyl-carrier protein] in the cytosol. 3-hydroxyacyl-[acyl-carrier-protein] dehydratase (n-C16:1) (EC 4.2.1.61), encoded by WP_027580962.1 or WP_028162751.1 or WP_028166494.1.
- H+ + NADH + Trans-3-cis-9-palmitoleoyl-[acyl-carrier protein] => Cis-hexadec-9-enoyl-[acyl-carrier protein] (n-C16:1) + NAD+ in the cytosol. Enoyl-[acyl-carrier-protein] reductase (NADH) (n-C16:1) (EC 1.3.1.9), encoded by WP_028167276.1 or WP_028167396.1.
- H+ + Cis-hexadec-9-enoyl-[acyl-carrier protein] (n-C16:1) + Malonyl-[acyl-carrier protein] => 3-oxo-cis-vacc-11-enoyl-[acyl-carrier protein] + Acyl carrier protein + CO2 in the cytosol. 3-oxoacyl-[acyl-carrier-protein] synthase (n-C18:1) (EC 2.3.1.179), encoded by WP_028162877.1 or WP_028165059.1 or WP_028167277.1.
- 3-oxo-cis-vacc-11-enoyl-[acyl-carrier protein] + H+ + NADPH => (R)-3-hydroxy-cis-vacc-11-enoyl-[acyl-carrier protein] + NADP+ in the cytosol. 3-oxoacyl-[acyl-carrier-protein] reductase (n-C18:1) (EC 1.1.1.100), encoded by WP_028162698.1 or WP_028163142.1 or WP_028164599.1 or WP_028165058.1 or WP_028165728.1.
- (R)-3-hydroxy-cis-vacc-11-enoyl-[acyl-carrier protein] => H2O + Trans-3-cis-11-vacceoyl-[acyl-carrier protein] in the cytosol. 3-hydroxyacyl-[acyl-carrier-protein] dehydratase (n-C18:1) (EC 4.2.1.61), encoded by WP_027580962.1 or WP_028162751.1 or WP_028166494.1.
- H+ + NADH + Trans-3-cis-11-vacceoyl-[acyl-carrier protein] => NAD+ + Cis-octadec-11-enoyl-[acyl-carrier protein] (n-C18:1) in the cytosol. Enoyl-[acyl-carrier-protein] reductase (NADH) (n-C18:1) (EC 1.3.1.9), encoded by WP_028167276.1 or WP_028167396.1.
- H+ + NADPH + Trans-3-cis-11-vacceoyl-[acyl-carrier protein] => NADP+ + Cis-octadec-11-enoyl-[acyl-carrier protein] (n-C18:1) in the cytosol. Enoyl-[acyl-carrier-protein] reductase (NADPH) (n-C18:1) (EC 1.3.1.10), encoded by WP_028167276.1 or WP_028168293.1.
- Acyl carrier protein + ATP + Hexadecanoate (n-C16:0) => AMP + Palmitoyl-ACP (n-C16:0ACP) + Diphosphate in the cytosol. Acyl-[acyl-carrier-protein] synthetase  (n-C16:0) (EC 6.2.1.20), encoded by WP_028164240.1 or WP_028166638.1 or WP_080663744.1 or (WP_011441358.1 and WP_028164240.1).
- Acyl carrier protein + ATP + Hexadecenoate (n-C16:1) => AMP + Cis-hexadec-9-enoyl-[acyl-carrier protein] (n-C16:1) + Diphosphate in the cytosol. Acyl-[acyl-carrier-protein] synthetase  (n-C16:1), encoded by WP_028164240.1 or WP_028166638.1 or WP_080663744.1 or (WP_011441358.1 and WP_028164240.1).
- Acyl carrier protein + ATP + Octadecenoate (n-C18:1) => AMP + Cis-octadec-11-enoyl-[acyl-carrier protein] (n-C18:1) + Diphosphate in the cytosol. Acyl-[acyl-carrier-protein] synthetase  (n-C18:1), encoded by WP_028164240.1 or WP_028166638.1 or WP_080663744.1 or (WP_011441358.1 and WP_028164240.1).
- Acyl carrier protein + ATP + Octadecanoate (n-C18:0) => AMP + Octadecanoyl-ACP (n-C18:0ACP) + Diphosphate in the cytosol. Acyl-[acyl-carrier-protein] synthetase  (n-C18:0) (EC 6.2.1.20), encoded by WP_028166638.1 or WP_080663744.1 or (WP_011441358.1 and WP_028164240.1).
- Acyl carrier protein + ATP + Dodecanoate (n-C12:0) => AMP + Dodecanoyl-ACP (n-C12:0ACP) + Diphosphate in the cytosol. Acyl-[acyl-carrier-protein] synthetase  (n-C12:0) (EC 6.2.1.), encoded by WP_028166638.1 or WP_080663744.1 or (WP_011441358.1 and WP_028164240.1).
- Acyl carrier protein + ATP + Decanoate (n-C10:0) => AMP + Decanoyl-ACP (n-C10:0ACP) + Diphosphate in the cytosol. Acyl-[acyl-carrier-protein] synthetase  (n-C10:0) (EC 6.2.1.20), encoded by WP_028166638.1 or WP_080663744.1 or (WP_011441358.1 and WP_028164240.1).
- Acyl carrier protein + ATP + Octanoate (n-C8:0) => AMP + Octanoyl-ACP (n-C8:0ACP) + Diphosphate in the cytosol. Acyl-[acyl-carrier-protein] synthetase  (n-C8:0) (EC 6.2.1.), encoded by WP_028166638.1 or WP_080663744.1 or (WP_011441358.1 and WP_028164240.1).
- H+ + NADPH + Trans-3-cis-9-palmitoleoyl-[acyl-carrier protein] => Cis-hexadec-9-enoyl-[acyl-carrier protein] (n-C16:1) + NADP+ in the cytosol. Enoyl-[acyl-carrier-protein] reductase (NADPH) (n-C16:1) (EC 1.3.1.10), encoded by WP_028167276.1 or WP_028168293.1.
- H+ + NADPH + Trans-Hexadec-2-enoyl-[acyl-carrier protein] => NADP+ + Palmitoyl-ACP (n-C16:0ACP) in the cytosol. Enoyl-[acyl-carrier-protein] reductase (NADPH) (n-C16:0) (EC 1.3.1.10), encoded by WP_028167276.1 or WP_028168293.1.
- H+ + NADPH + Trans-Tetradec-2-enoyl-[acyl-carrier protein] => Myristoyl-ACP (n-C14:0ACP) + NADP+ in the cytosol. Enoyl-[acyl-carrier-protein] reductase (NADPH) (n-C14:0) (EC 2.3.1.86), encoded by WP_028167276.1 or WP_028168293.1.
- H+ + NADPH + Trans-Dodec-2-enoyl-[acyl-carrier protein] => Dodecanoyl-ACP (n-C12:0ACP) + NADP+ in the cytosol. Enoyl-[acyl-carrier-protein] reductase (NADPH) (n-C12:0) (EC 2.3.1.86), encoded by WP_028167276.1 or WP_028168293.1.
- H+ + NADPH + Trans-Dec-2-enoyl-[acyl-carrier protein] => Decanoyl-ACP (n-C10:0ACP) + NADP+ in the cytosol. Enoyl-[acyl-carrier-protein] reductase (NADPH) (n-C10:0) (EC 2.3.1.86), encoded by WP_028167276.1 or WP_028168293.1.
- Trans-Dec-2-enoyl-[acyl-carrier protein] <=> Cis-dec-3-enoyl-[acyl-carrier protein] (n-C10:1) in the cytosol. Trans-2-decenoyl-ACP isomerase, encoded by WP_027580962.1 or WP_028162751.1.
- Cis-dec-3-enoyl-[acyl-carrier protein] (n-C10:1) + H+ + Malonyl-[acyl-carrier protein] => 3-oxo-cis-dodec-5-enoyl-[acyl-carrier protein] + Acyl carrier protein + CO2 in the cytosol. 3-oxoacyl-[acyl-carrier-protein] synthase (n-C12:1) (EC 2.3.1.41), encoded by WP_028162877.1 or WP_028165059.1 or WP_028167277.1.
- 3-oxo-cis-dodec-5-enoyl-[acyl-carrier protein] + H+ + NADPH => (R)-3-hydroxy-cis-dodec-5-enoyl-[acyl-carrier protein] + NADP+ in the cytosol. 3-oxoacyl-[acyl-carrier-protein] reductase (n-C12:1) (EC 1.1.1.100), encoded by WP_028162698.1 or WP_028163142.1 or WP_028164599.1 or WP_028165058.1 or WP_028165728.1.
- (R)-3-hydroxy-cis-dodec-5-enoyl-[acyl-carrier protein] => H2O + Trans-3-cis-5-dodecenoyl-[acyl-carrier protein] in the cytosol. 3-hydroxyacyl-[acyl-carrier-protein] dehydratase (n-C12:1) (EC 4.2.1.61), encoded by WP_027580962.1 or WP_028162751.1 or WP_028166494.1.
- H+ + NADH + Trans-3-cis-5-dodecenoyl-[acyl-carrier protein] => Cis-dodec-5-enoyl-[acyl-carrier protein] (n-C12:1) + NAD+ in the cytosol. Enoyl-[acyl-carrier-protein] reductase (NADH) (n-C12:1) (EC 1.3.1.9), encoded by WP_028167276.1 or WP_028167396.1.
- Cis-dodec-5-enoyl-[acyl-carrier protein] (n-C12:1) + H+ + Malonyl-[acyl-carrier protein] => 3-oxo-cis-myristol-7-eoyl-[acyl-carrier protein] + Acyl carrier protein + CO2 in the cytosol. 3-oxoacyl-[acyl-carrier-protein] synthase (n-C14:1) (EC 2.3.1.41), encoded by WP_028162877.1 or WP_028165059.1 or WP_028167277.1.
- 3-oxo-cis-myristol-7-eoyl-[acyl-carrier protein] + H+ + NADPH => (R)-3-hydroxy-cis-myristol-7-eoyl-[acyl-carrier protein] + NADP+ in the cytosol. 3-oxoacyl-[acyl-carrier-protein] reductase (n-C14:1) (EC 1.1.1.100), encoded by WP_028162698.1 or WP_028163142.1 or WP_028164599.1 or WP_028165058.1 or WP_028165728.1.
- (R)-3-hydroxy-cis-myristol-7-eoyl-[acyl-carrier protein] => H2O + Trans-3-cis-7-myristoleoyl-[acyl-carrier protein] in the cytosol. 3-hydroxyacyl-[acyl-carrier-protein] dehydratase (n-C14:1) (EC 4.2.1.61), encoded by WP_027580962.1 or WP_028162751.1 or WP_028166494.1.
- H+ + NADH + Trans-3-cis-7-myristoleoyl-[acyl-carrier protein] => NAD+ + Cis-tetradec-7-enoyl-[acyl-carrier protein] (n-C14:1) in the cytosol. Enoyl-[acyl-carrier-protein] reductase (NADH) (n-C14:1) (EC 1.3.1.9), encoded by WP_028167276.1 or WP_028167396.1.
- H+ + NADPH + Trans-3-cis-7-myristoleoyl-[acyl-carrier protein] => NADP+ + Cis-tetradec-7-enoyl-[acyl-carrier protein] (n-C14:1) in the cytosol. Enoyl-[acyl-carrier-protein] reductase (NADPH) (n-C14:1) (EC 1.3.1.10), encoded by WP_028167276.1 or WP_028168293.1.
- H+ + NADPH + Trans-3-cis-5-dodecenoyl-[acyl-carrier protein] => Cis-dodec-5-enoyl-[acyl-carrier protein] (n-C12:1) + NADP+ in the cytosol. Enoyl-[acyl-carrier-protein] reductase (NADPH) (n-C12:1) (EC 1.3.1.10), encoded by WP_028167276.1 or WP_028168293.1.
- H+ + NADPH + Trans-Oct-2-enoyl-[acyl-carrier protein] => NADP+ + Octanoyl-ACP (n-C8:0ACP) in the cytosol. Enoyl-[acyl-carrier-protein] reductase (NADPH) (n-C8:0) (EC 2.3.1.86), encoded by WP_028167276.1 or WP_028168293.1.
- H+ + NADPH + Trans-Hex-2-enoyl-[acyl-carrier protein] => Hexanoyl-ACP (n-C6:0ACP) + NADP+ in the cytosol. Enoyl-[acyl-carrier-protein] reductase (NADPH) (n-C6:0) (EC 2.3.1.86), encoded by WP_028167276.1 or WP_028168293.1.
- But-2-enoyl-[acyl-carrier protein] + H+ + NADPH => Butyryl-ACP (n-C4:0ACP) + NADP+ in the cytosol. Enoyl-[acyl-carrier-protein] reductase (NADPH) (n-C4:0) (EC 2.3.1.86), encoded by WP_028167276.1 or WP_028168293.1.
- 2 D-Alanine + ATP <=> ADP + D-Alanyl-D-alanine + H+ + Phosphate in the cytosol. D-alanine-D-alanine ligase (reversible) (EC 6.3.2.4), encoded by WP_028166633.1 or WP_028167496.1.
- D-Alanyl-D-alanine + ATP + UDP-N-acetylmuramoyl-L-alanyl-D-gamma-glutamyl-meso-2,6-diaminopimelate => ADP + H+ + Phosphate + UDP-N-acetylmuramoyl-L-alanyl-D-glutamyl-meso-2,6-diaminopimeloyl-D-alanyl-D-alanine in the cytosol. UDP-N-acetylmuramoyl-L-alanyl-D-glutamyl-meso-2,6-diaminopimeloyl-D-alanyl-D-alanine synthetase (EC 6.3.2.10), encoded by WP_028167503.1.
- Undecaprenyl phosphate + UDP-N-acetylmuramoyl-L-alanyl-D-glutamyl-meso-2,6-diaminopimeloyl-D-alanyl-D-alanine => Undecaprenyl-diphospho-N-acetylmuramoyl-L-alanyl-D-glutamyl-meso-2,6-diaminopimeloyl-D-alanyl-D-alanine + UMP in the cytosol. Phospho-N-acetylmuramoyl-pentapeptide-transferase (meso-2,6-diaminopimelate) (EC 2.7.8.13), encoded by WP_028167502.1.
- UDP-N-acetyl-D-glucosamine + Undecaprenyl-diphospho-N-acetylmuramoyl-L-alanyl-D-glutamyl-meso-2,6-diaminopimeloyl-D-alanyl-D-alanine => H+ + Undecaprenyl-diphospho-N-acetylmuramoyl-(N-acetylglucosamine)-L-ala-D-glu-meso-2,6-diaminopimeloyl-D-ala-D-ala + UDP in the cytosol. UDP-N-acetylglucosamine-N-acetylmuramyl-(pentapeptide)pyrophosphoryl-undecaprenol N-acetylglucosamine transferase (EC 2.4.1.227), encoded by WP_028167499.1.
- Ethanolamine => Acetaldehyde + Ammonium in the cytosol. Ethanolamine ammonia-lyase (EC 4.3.1.7), encoded by WP_028167186.1 and WP_028167188.1.
- ATP [cytosol] + CoA [cytosol] + Decanoate (n-C10:0) [periplasm] + H+ [periplasm] => AMP [cytosol] + Decanoyl-CoA (n-C10:0CoA) [cytosol] + H+ [cytosol] + Diphosphate [cytosol]. Fatty-acid-CoA ligase (decanoate transport via vectoral Co-A coupling), encoded by WP_028165733.1 or WP_028165788.1 or WP_028167789.1 or WP_028168282.1 or WP_028168674.1 or WP_080663683.1 or WP_080663684.1.
- Decanoyl-CoA (n-C10:0CoA) + H2O => CoA + Decanoate (n-C10:0) + H+ in the cytosol. Fatty-acid-CoA thioesterase (decanoate) (EC 3.1.2.2), encoded by WP_028164747.1.
- ATP [cytosol] + CoA [cytosol] + Dodecanoate (n-C12:0) [periplasm] + H+ [periplasm] => AMP [cytosol] + Dodecanoyl-CoA (n-C12:0CoA) [cytosol] + H+ [cytosol] + Diphosphate [cytosol]. Fatty-acid-CoA ligase (dodecanoate transport via vectoral Co-A coupling), encoded by WP_028165733.1 or WP_028165788.1 or WP_028167789.1 or WP_028168282.1 or WP_028168674.1 or WP_080663683.1 or WP_080663684.1.
- Dodecanoyl-CoA (n-C12:0CoA) + H2O => CoA + Dodecanoate (n-C12:0) + H+ in the cytosol. Fatty-acid-CoA thioesterase (dodecanoate) (EC 3.1.2.2), encoded by WP_028164747.1.
- ATP [cytosol] + CoA [cytosol] + H+ [periplasm] + Tetradecanoate (n-C14:0) [periplasm] => AMP [cytosol] + H+ [cytosol] + Diphosphate [cytosol] + Tetradecanoyl-CoA (n-C14:0CoA) [cytosol]. Fatty-acid-CoA ligase (tetradecanoate transport via vectoral Co-A coupling), encoded by WP_028165733.1 or WP_028165788.1 or WP_028167789.1 or WP_028168282.1 or WP_028168674.1 or WP_080663683.1 or WP_080663684.1.
- H2O + Tetradecanoyl-CoA (n-C14:0CoA) => CoA + H+ + Tetradecanoate (n-C14:0) in the cytosol. Fatty-acid-CoA thioesterase (tetradecanoate) (EC 3.1.2.2), encoded by WP_028162566.1 or WP_028164747.1.
- ATP [cytosol] + CoA [cytosol] + H+ [periplasm] + Tetradecenoate (n-C14:1) [periplasm] => AMP [cytosol] + H+ [cytosol] + Diphosphate [cytosol] + Tetradecenoyl-CoA (n-C14:1CoA) [cytosol]. Fatty-acid-CoA ligase (tetradecenoate transport via vectoral Co-A coupling), encoded by WP_028165733.1 or WP_028165788.1 or WP_028167789.1 or WP_028168282.1 or WP_028168674.1 or WP_080663683.1 or WP_080663684.1.
- H2O + Tetradecenoyl-CoA (n-C14:1CoA) => CoA + H+ + Tetradecenoate (n-C14:1) in the cytosol. Fatty-acid-CoA thioesterase (tetradecenoate), encoded by WP_028164747.1.
- ATP [cytosol] + CoA [cytosol] + H+ [periplasm] + Hexadecanoate (n-C16:0) [periplasm] => AMP [cytosol] + H+ [cytosol] + Palmitoyl-CoA (n-C16:0CoA) [cytosol] + Diphosphate [cytosol]. Fatty-acid-CoA ligase (hexadecanoate transport via vectoral Co-A coupling), encoded by WP_028165733.1 or WP_028165788.1 or WP_028167789.1 or WP_028168282.1 or WP_028168674.1 or WP_080663683.1 or WP_080663684.1.
- H2O + Palmitoyl-CoA (n-C16:0CoA) => CoA + H+ + Hexadecanoate (n-C16:0) in the cytosol. Fatty-acid-CoA thioesterase (hexadecanoate) (EC 3.1.2.22), encoded by WP_028162566.1 or WP_028164747.1.
- ATP [cytosol] + CoA [cytosol] + H+ [periplasm] + Hexadecenoate (n-C16:1) [periplasm] => AMP [cytosol] + H+ [cytosol] + Hexadecenoyl-CoA (n-C16:1CoA) [cytosol] + Diphosphate [cytosol]. Fatty-acid-CoA ligase (hexadecenoate transport via vectoral Co-A coupling), encoded by WP_028165733.1 or WP_028165788.1 or WP_028167789.1 or WP_028168282.1 or WP_028168674.1 or WP_080663683.1 or WP_080663684.1.
- H2O + Hexadecenoyl-CoA (n-C16:1CoA) => CoA + H+ + Hexadecenoate (n-C16:1) in the cytosol. Fatty-acid-CoA thioesterase (hexadecenoate), encoded by WP_028162566.1 or WP_028164747.1.
- ATP [cytosol] + CoA [cytosol] + H+ [periplasm] + Octadecanoate (n-C18:0) [periplasm] => AMP [cytosol] + H+ [cytosol] + Diphosphate [cytosol] + Stearoyl-CoA (n-C18:0CoA) [cytosol]. Fatty-acid-CoA ligase (octadecanoate transport via vectoral Co-A coupling), encoded by WP_028165733.1 or WP_028165788.1 or WP_028167789.1 or WP_028168282.1 or WP_028168674.1 or WP_080663683.1 or WP_080663684.1.
- H2O + Stearoyl-CoA (n-C18:0CoA) => CoA + H+ + Octadecanoate (n-C18:0) in the cytosol. Fatty-acid-CoA thioesterase (octadecanoate) (EC 3.1.2.2), encoded by WP_028164747.1.
- ATP [cytosol] + CoA [cytosol] + H+ [periplasm] + Octadecenoate (n-C18:1) [periplasm] => AMP [cytosol] + H+ [cytosol] + Octadecenoyl-CoA (n-C18:1CoA) [cytosol] + Diphosphate [cytosol]. Fatty-acid-CoA ligase (octadecenoate transport via vectoral Co-A coupling), encoded by WP_028165733.1 or WP_028165788.1 or WP_028167789.1 or WP_028168282.1 or WP_028168674.1 or WP_080663683.1 or WP_080663684.1.
- H2O + Octadecenoyl-CoA (n-C18:1CoA) => CoA + H+ + Octadecenoate (n-C18:1) in the cytosol. Fatty-acid-CoA thioesterase (octadecenoate), encoded by WP_028164747.1.
- ATP [cytosol] + CoA [cytosol] + H+ [periplasm] + Hexanoate (n-C6:0) [periplasm] => AMP [cytosol] + H+ [cytosol] + Hexanoyl-CoA (n-C6:0CoA) [cytosol] + Diphosphate [cytosol]. Fatty-acid-CoA ligase (hexanoate transport via vectoral Co-A coupling), encoded by WP_028165733.1 or WP_028165788.1 or WP_028167789.1 or WP_028168282.1 or WP_028168674.1 or WP_080663683.1 or WP_080663684.1.
- H2O + Hexanoyl-CoA (n-C6:0CoA) => CoA + H+ + Hexanoate (n-C6:0) in the cytosol. Fatty-acid-CoA thioesterase (hexanoate), encoded by WP_028164747.1.
- ATP [cytosol] + CoA [cytosol] + H+ [periplasm] + Octanoate (n-C8:0) [periplasm] => AMP [cytosol] + H+ [cytosol] + Octanoyl-CoA (n-C8:0CoA) [cytosol] + Diphosphate [cytosol]. Fatty-acid-CoA ligase (octanoate transport via vectoral Co-A coupling), encoded by WP_028165733.1 or WP_028165788.1 or WP_028167789.1 or WP_028168282.1 or WP_028168674.1 or WP_080663683.1 or WP_080663684.1.
- H2O + Octanoyl-CoA (n-C8:0CoA) => CoA + H+ + Octanoate (n-C8:0) in the cytosol. Fatty-acid-CoA thioesterase (octanoate), encoded by WP_028164747.1.
- Acetyl-CoA + D-Glucosamine 1-phosphate => N-Acetyl-D-glucosamine 1-phosphate + CoA + H+ in the cytosol. Glucosamine-1-phosphate N-acetyltransferase (EC 2.3.1.157), encoded by WP_028165522.1 or WP_028166729.1.
- N-Acetyl-D-glucosamine 1-phosphate + H+ + UTP => Diphosphate + UDP-N-acetyl-D-glucosamine in the cytosol. UDP-N-acetylglucosamine diphosphorylase (EC 2.7.7.23), encoded by WP_028165522.1 or WP_028166729.1.
- Phosphoenolpyruvate + UDP-N-acetyl-D-glucosamine => Phosphate + UDP-N-acetyl-3-O-(1-carboxyvinyl)-D-glucosamine in the cytosol. UDP-N-acetylglucosamine 1-carboxyvinyltransferase (EC 2.5.1.7), encoded by WP_028162533.1 or WP_028164426.1.
- H+ + NADPH + UDP-N-acetyl-3-O-(1-carboxyvinyl)-D-glucosamine => NADP+ + UDP-N-acetylmuramate in the cytosol. UDP-N-acetylenolpyruvoylglucosamine reductase (EC 1.3.1.98), encoded by WP_051397102.1.
- L-Alanine + ATP + UDP-N-acetylmuramate => ADP + H+ + Phosphate + UDP-N-acetylmuramoyl-L-alanine in the cytosol. UDP-N-acetylmuramoyl-L-alanine synthetase (EC 6.3.2.8), encoded by WP_028167498.1.
- ATP + D-Glutamate + UDP-N-acetylmuramoyl-L-alanine => ADP + H+ + Phosphate + UDP-N-acetylmuramoyl-L-alanyl-D-glutamate in the cytosol. UDP-N-acetylmuramoyl-L-alanyl-D-glutamate synthetase (EC 6.3.2.9), encoded by WP_028167501.1.
- Meso-2,6-Diaminoheptanedioate + ATP + UDP-N-acetylmuramoyl-L-alanyl-D-glutamate => ADP + H+ + Phosphate + UDP-N-acetylmuramoyl-L-alanyl-D-gamma-glutamyl-meso-2,6-diaminopimelate in the cytosol. UDP-N-acetylmuramoyl-L-alanyl-D-glutamyl-meso-2,6-diaminopimelate synthetase (EC 6.3.2.13), encoded by WP_028167504.1.
- CTP + D-Glucose 1-phosphate + H+ <=> Diphosphate + CDP-glucose in the cytosol. Alpha-D-glucose cytidylyltransferase (EC 2.7.7.33), encoded by WP_028167614.1.
- CDP-glucose => H2O + CDP-4-dehydro-6-deoxy-D-glucose in the cytosol. CDP glucose 4 6 dehydratase (EC 4.2.1.45), no gene assigned.
- H+ + NADH + CDP-4-dehydro-6-deoxy-D-glucose => H2O + NAD+ + CDP-4-dehydro-3-6-dideoxy-D-glucose in the cytosol. CDP 4 dehydro 6 deoxyglucose reductase, no gene assigned.
- H+ + NADH + CDP-4-dehydro-3-6-dideoxy-D-glucose => NAD+ + CDP-abequose in the cytosol. CDP abequose synthase, no gene assigned.
- DTTP + D-Glucose 1-phosphate + H+ => DTDPglucose + Diphosphate in the cytosol. Glucose-1-phosphate thymidylyltransferase (EC 2.7.7.24), encoded by WP_028164744.1 or WP_028167614.1 or WP_028169079.1 or WP_080664008.1.
- DTDPglucose => DTDP-4-dehydro-6-deoxy-D-glucose + H2O in the cytosol. DTDPglucose 4,6-dehydratase (EC 4.2.1.46), encoded by WP_028161726.1 or WP_028161919.1 or WP_028166696.1 or WP_028167608.1 or WP_051397120.1.
- DTDP-4-dehydro-6-deoxy-D-glucose => DTDP-4-dehydro-6-deoxy-L-mannose in the cytosol. DTDP-4-dehydrorhamnose 3,5-epimerase (EC 5.1.3.13), encoded by WP_028164743.1.
- DTDP-4-dehydro-6-deoxy-L-mannose + H+ + NADPH => DTDP-L-rhamnose + NADP+ in the cytosol. DTDP-4-dehydrorhamnose reductase (EC 1.1.1.133), encoded by WP_028164040.1 or WP_028164742.1.
- D-Glucose 1-phosphate + H+ + UTP => Diphosphate + UDPglucose in the cytosol. UTP-glucose-1-phosphate uridylyltransferase (irreversible) (EC 2.7.7.9), encoded by WP_028163741.1.
- H2O + 2 NAD+ + UDPglucose => 3 H+ + 2 NADH + UDP-D-glucuronate in the cytosol. UDPglucose 6-dehydrogenase (EC 1.1.1.22), encoded by WP_028165265.1 or WP_028166136.1 or WP_028168041.1.
- D-Fructose 6-phosphate + L-Glutamine => D-Glucosamine 6-phosphate + L-Glutamate in the cytosol. Glutamine-fructose-6-phosphate transaminase (EC 2.6.1.16), encoded by WP_028161524.1 or WP_028163495.1.
- D-Glucosamine 1-phosphate <=> D-Glucosamine 6-phosphate in the cytosol. Phosphoglucosamine mutase (EC 5.4.2.10), encoded by WP_028161725.1 or WP_028163857.1 or WP_028167984.1.
- D-Glutamate <=> L-Glutamate in the cytosol. Glutamate racemase (EC 5.1.1.3), encoded by WP_028166398.1.
- H2O + Two disacharide linked murein units, pentapeptide crosslinked tetrapeptide (A2pm->D-ala) (middle of chain) => D-Alanine + Two disacharide linked murein units, tetrapeptide corsslinked tetrapeptide (A2pm->D-ala) (middle of chain) in the extracellular space. Murein D,D-carboxypeptidase (murein5px4p) (periplasm) (EC 3.4.16.4), encoded by WP_028168675.1.
- H2O + Three disacharide linked murein units (pentapeptide crosslinked tetrapeptide (A2pm->D-ala) tetrapeptide corsslinked tetrapeptide (A2pm->D-ala)) (middle of chain) => D-Alanine + Three disacharide linked murein units (tetrapeptide crosslinked tetrapeptide (A2pm->D-ala) & tetrapeptide corsslinked tetrapeptide (A2pm->D-ala)) (middle of chain) in the extracellular space. Murein D,D-carboxypeptidase (murein5px4px4p) (periplasm) (EC 3.4.16.4), encoded by WP_028168675.1.
- H2O + Two linked disacharide pentapeptide murein units (uncrosslinked, middle of chain) => D-Alanine + Two linked disacharide pentapeptide and tetrapeptide murein units (uncrosslinked, middle of chain) in the extracellular space. Murein D,D-carboxypeptidase (murein5p5p) (periplasm) (EC 3.4.16.4), encoded by WP_028168675.1.
- H2O + Two linked disacharide pentapeptide and tetrapeptide murein units (uncrosslinked, middle of chain) => D-Alanine + Two linked disacharide tetrapeptide murein units (uncrosslinked, middle of chain) in the extracellular space. Murein D,D-carboxypeptidase (murein5p4p) (periplasm) (EC 3.4.16.4), encoded by WP_028168675.1.
- H2O + Two linked disacharide pentapeptide and tripeptide murein units (uncrosslinked, middle of chain) => D-Alanine + Two linked disacharide tetrapeptide and tripeptide murein units (uncrosslinked, middle of chain) in the extracellular space. Murein D,D-carboxypeptidase (murein5p3p) (periplasm) (EC 3.4.16.4), encoded by WP_028168675.1.
- H2O + 1D-myo-Inositol 1-phosphate => Myo-Inositol + Phosphate in the cytosol. Myo-inositol 1-phosphatase (EC 3.1.3.25), encoded by WP_028162968.1 or WP_028163727.1 or WP_080663550.1.
- Acetyl-CoA + Undecaprenyl diphosphate galactose-rhamnose-mannose-abequose => CoA + Undecaprenyl diphosphate galactose-rhamnose-mannose-abequose-acetyl in the cytosol. O-antigen Acetyl-Transferase, no gene assigned.
- H2O + Undecaprenyl diphosphate => H+ + Phosphate + Undecaprenyl phosphate in the cytosol. Undecaprenyl-diphosphatase, encoded by WP_028164835.1.
- Undecaprenyl phosphate + Uridine 5''-diphospho-{beta}-4-deoxy-4-amino-L-arabinose => Undecaprenyl phosphate-4-amino-4-deoxy-L-arabinose + UDP in the cytosol. Undecaprenyl phosphate 4-amino-4-deoxy L-arabinose synthase, encoded by WP_028166950.1 or WP_028167910.1 or WP_051397115.1.
- GDP-D-mannose + H2O => GDP + H+ + D-Mannose in the cytosol. GDP-mannose mannosyl hydrolase, encoded by WP_028166927.1.
- GDP-D-mannose + H2O => GMP + 2 H+ + D-Mannose 1-phosphate in the cytosol. GDP-mannose phyrophosphatase (EC 3.6.1.21), encoded by WP_028168108.1.
- GDP + H+ + D-Mannose 1-phosphate => GDP-D-mannose + Phosphate in the cytosol. Mannose-1-phosphate guanylyltransferase (GDP) (EC 2.7.7.22), encoded by WP_028165263.1.

Subsystem: Cell Envelope Biosynthesis